AGORA2 Paenisporosarcina sp HGH0030: Folate metabolism
Organism: Paenisporosarcina sp HGH0030
21 reactions and 18 genes.
Reactions are grouped by the subsystem they have in other AGORA2 strains.

1. 4-amino-4-deoxychorismate synthase (ADCS), EC 2.6.1.85
   chorismate + L-glutamine => 4-amino-4-deoxychorismate + L-glutamate  (cytoplasm)
   Genes: HMPREF1210_RS16965 or HMPREF1210_RS11015 or HMPREF1210_RS16965 or HMPREF1210_RS16970

2. 4-aminobenzoate synthase (ADCL), EC 4.1.3.38
   4-amino-4-deoxychorismate => 4-Aminobenzoate + H+ + Pyruvate  (cytoplasm)
   Genes: HMPREF1210_RS16960

3. dihydropteroate synthase (DHPS), EC 2.5.1.15
   2-Amino-4-hydroxy-6-hydroxymethyl-7,8-dihydropteridine + 4-Aminobenzoate => Dihydropteroate + H2O  (cytoplasm)
   Genes: HMPREF1210_RS16955

4. dihydrofolate synthase (DHFS), EC 6.3.2.12
   ATP + Dihydropteroate + L-glutamate => ADP + 7,8-Dihydrofolate + H+ + phosphate  (cytoplasm)
   Genes: (HMPREF1210_RS01255 or HMPREF1210_RS01250) and (HMPREF1210_RS01255 or HMPREF1210_RS01250)

5. dihydrofolate reductase (DHFOR2), EC 1.5.1.3
   7,8-Dihydrofolate + NADP+ <=> Folate + NADPH  (cytoplasm)
   Genes: HMPREF1210_RS04065

6. Dihydrofolate Reductase (DHFR), EC 1.5.1.3
   7,8-Dihydrofolate + H+ + NADPH <=> NADP+ + 5,6,7,8-Tetrahydrofolate  (cytoplasm)
   Genes: HMPREF1210_RS04065

7. TetrahydrofolateL-glutamate gamma-ligase (ADP-forming) (FPGS_tm), EC 6.3.2.17
   ATP + L-glutamate + 5,6,7,8-Tetrahydrofolate => ADP + H+ + phosphate + Tetrahydrofolyl-[Glu](2)  (cytoplasm)
   Genes: (HMPREF1210_RS01250 or HMPREF1210_RS01255) and (HMPREF1210_RS01255 or HMPREF1210_RS01250)

8. Formate-Tetrahydrofolate Ligase (FTHFL), EC 6.3.2.17
   ATP + Formate + 5,6,7,8-Tetrahydrofolate => 10-Formyltetrahydrofolate + ADP + phosphate  (cytoplasm)
   Genes: HMPREF1210_RS15205

9. Folylpolyglutamate Synthetase (10Fthf) (FPGS7), EC 6.3.2.17
   10-Formyltetrahydrofolate + ATP + 4 L-glutamate => 10-formyltetrahydrofolate-[Glu](5) + ADP + 3 H2O + H+ + phosphate  (cytoplasm)
   Genes: (HMPREF1210_RS01250 or HMPREF1210_RS01255) and (HMPREF1210_RS01255 or HMPREF1210_RS01250)

10. Methenyltetrahydrofolate Cyclohydrolase (MTHFC), EC 3.5.4.9
   H2O + 5,10-Methenyltetrahydrofolate <=> 10-Formyltetrahydrofolate + H+  (cytoplasm)
   Genes: HMPREF1210_RS15205 or (HMPREF1210_RS02250 and HMPREF1210_RS02250)

11. dihydropteroate synthase (FOLD3), EC 2.5.1.15
   2-Amino-4-hydroxy-6-hydroxymethyl-7,8-dihydropteridine diphosphate + 4-Aminobenzoate => Dihydropteroate + Diphosphate  (cytoplasm)
   Genes: HMPREF1210_RS16955

12. alkaline phosphatase (Dihydroneopterin) (AKP1), EC 3.1.3.1
   7,8-dihydroneopterin 3-triphosphate(4-) + 3 H2O => Dihydroneopterin + 2 H+ + 3 phosphate  (cytoplasm)
   Genes: HMPREF1210_RS03055 or HMPREF1210_RS17645 or HMPREF1210_RS09235

13. dihydroneopterin aldolase (DHNPA), EC 4.1.2.25
   Dihydroneopterin => 2-Amino-4-hydroxy-6-hydroxymethyl-7,8-dihydropteridine + glycolaldehyde  (cytoplasm)
   Genes: HMPREF1210_RS16950

14. 2-amino-4-hydroxy-6-hydroxymethyldihydropteridine diphosphokinase (HPPK), EC 2.7.6.3
   2-Amino-4-hydroxy-6-hydroxymethyl-7,8-dihydropteridine + ATP => 2-Amino-4-hydroxy-6-hydroxymethyl-7,8-dihydropteridine diphosphate + AMP + H+  (cytoplasm)
   Genes: HMPREF1210_RS16945

15. 5-Formethyltetrahydrofolate Cyclo-Ligase (FTHFCL), EC 6.3.3.2
   5-formyltetrahydrofolate(2-) + ATP => ADP + 5,10-Methenyltetrahydrofolate + phosphate  (cytoplasm)
   Genes: HMPREF1210_RS02060

16. Methylenetetrahydrofolate Dehydrogenase (NADP) (MTHFD), EC 1.5.1.5
   5,10-Methylenetetrahydrofolate + NADP+ <=> 5,10-Methenyltetrahydrofolate + NADPH  (cytoplasm)
   Genes: HMPREF1210_RS02250 and HMPREF1210_RS02250

17. methylenetetrahydrofolate reductase NADPH2 (METFR), EC 1.5.1.20
   5-Methyltetrahydrofolate + NADP+ <=> 2 H+ + 5,10-Methylenetetrahydrofolate + NADPH  (cytoplasm)
   Genes: HMPREF1210_RS02810

18. GTP 7, 8-8, 9-Dihydrolase (r0120), EC 3.5.4.16
   GTP + H2O => Formamidopyrimidine nucleoside triphosphate  (cytoplasm)
   Genes: HMPREF1210_RS04475

19. Formamidopyrimidine Nucleoside Triphosphate 7, 8-8, 9-Dihydrolase (r0775), EC 3.5.4.16
   Formamidopyrimidine nucleoside triphosphate + H2O => 2,5-Diaminopyrimidine nucleoside triphosphate + Formate + H+  (cytoplasm)
   Genes: HMPREF1210_RS04475

20. GTP 7, 8-8, 9-Dihydrolase (r0777), EC 3.5.4.16
   2,5-Diaminopyrimidine nucleoside triphosphate => 2,5-Diamino-6-(5-triphosphoryl-3,4-trihydroxy-2-oxopentyl)- amino-4-oxopyrimidine  (cytoplasm)
   Genes: HMPREF1210_RS04475

21. 2-Amino-4-Hydroxy-6- (Erythro-1, 2, 3-Trihydroxypropyl) Dihydropteridine Triphosphate 7, 8-8, 9-Dihydrolase (r0708), EC 3.5.4.16
   7,8-dihydroneopterin 3-triphosphate(4-) + H2O => 2,5-Diamino-6-(5-triphosphoryl-3,4-trihydroxy-2-oxopentyl)- amino-4-oxopyrimidine  (cytoplasm)
   Genes: HMPREF1210_RS04475